One subsystem of Achromobacter xylosoxidans GCA_001813885.1 (cristalzucsd/Achromobacter_xylosoxidans), a genome-scale metabolic model of Achromobacter xylosoxidans: 8 reactions and 18 genes.
The model file names no subsystems; reactions are grouped by the subsystem or pathway that their identifiers have in BiGG, VMH, KEGG or MetaCyc, so a group may be only a fragment of its pathway.

- NAD+ + H2O + Glycolaldehyde → 2 H+ + Glycolate + NADH in the cytoplasm. Glycolaldehyde dehydrogenase (EC 1.2.1.21), encoded by G_OFQ51852__46__1 [OFQ51852.1] or G_OFQ50859__46__1 [OFQ50859.1] or G_OFQ50859__46__1 [OFQ50859.1] or G_OFQ50859__46__1 [OFQ50859.1] or G_OFQ49082__46__1 [OFQ49082.1] or G_OFQ37895__46__1 [OFQ37895.1] or G_OFQ38961__46__1 [OFQ38961.1] or G_OFQ41229__46__1 [OFQ41229.1].
- 10-Formyltetrahydrofolate + H2O → H+ + 5,6,7,8-Tetrahydrofolate + Formate in the cytoplasm. Formyltetrahydrofolate deformylase (EC 3.5.1.10), encoded by G_OFQ42025__46__1 [OFQ42025.1].
- NAD+ + 5,6,7,8-Tetrahydrofolate + Glycine → Ammonium + 5,10-Methylenetetrahydrofolate + NADH + CO2 in the cytoplasm. Glycine Cleavage System (EC 1.4.4.2, 1.8.1.4, 2.1.2.10), encoded by (G_OFQ48594__46__1 [OFQ48594.1] and G_OFQ44925__46__1 [OFQ44925.1] and G_OFQ44677__46__1 [OFQ44677.1] and G_OFQ46096__46__1 [OFQ46096.1] and G_OFQ44531__46__1 [OFQ44531.1]) or (G_OFQ42827__46__1 [OFQ42827.1] and G_OFQ42825__46__1 [OFQ42825.1] and G_OFQ42826__46__1 [OFQ42826.1]).
- 2 H+ + 5,10-Methylenetetrahydrofolate + NADH → 5-Methyltetrahydrofolate + NAD+ in the cytoplasm. 5,10-methylenetetrahydrofolate reductase (NADH) (EC 1.5.1.20), encoded by G_OFQ39523__46__1 [OFQ39523.1].
- NADP+ + 5,10-Methylenetetrahydrofolate ⇌ 5,10-Methenyltetrahydrofolate + NADPH in the cytoplasm. Methylenetetrahydrofolate dehydrogenase (NADP) (EC 1.5.1.5), encoded by G_OFQ44750__46__1 [OFQ44750.1].
- H2O + 5,10-Methenyltetrahydrofolate → H+ + 5-Formyltetrahydrofolate in the cytoplasm. Tetrahydrofolate aminomethyltransferase (EC 2.1.2.10), encoded by G_OFQ42827__46__1 [OFQ42827.1].
- H+ + 5-Formyltetrahydrofolate → H2O + 5,10-Methenyltetrahydrofolate in the cytoplasm. Aminomethyltransferase (EC 2.1.2.10), encoded by G_OFQ42827__46__1 [OFQ42827.1] or G_OFQ39677__46__1 [OFQ39677.1].
- H2O + 5,10-Methenyltetrahydrofolate ⇌ 10-Formyltetrahydrofolate + H+ in the cytoplasm. Methenyltetrahydrofolate cyclohydrolase (EC 3.5.4.9, 1.5.1.15), encoded by G_OFQ44750__46__1 [OFQ44750.1].

Subsystem: Folate Metabolism